Exchange and demand reactions in Bacteroides coprosuis DSM 18011
Subsystem of EMBL GEMs Bacteroides coprosuis DSM 18011, a genome-scale metabolic model of Bacteroides coprosuis DSM 18011. It holds 130 reactions.

Boundary reactions, extracellular space, both ways: D-Glucose; H2O; Meso-2,6-Diaminoheptanedioate; H+; L-Leucine; 3'-AMP; 3'-cmp; 3'-GMP; 3 Hydroxyphenylacetic acid; 3-Oxoadipate; 3'-UMP; 4-Aminobenzoate; L-Alanine; Chloride; Acetaldehyde; N-Acetyl-D-glucosamine; Choline; Phosphate; Adenosine; Inosine; Ammonium; Adenine; D-Alanyl-D-alanine; L-Asparagine; L-Cysteine; D-Alanine; L-Glutamine; Glycine; Allantoin; Cys-Gly; Maltose; Maltotriose; Starch n=1200 repeat units (300 repeat units amylose, 900 repeat units amylopectin, corresponds to potatoe starch); Amylose (n=300 repeat units, alpha-1,4-glc); Fe3+; Ornithine; L-Aspartate; Potassium; L-Proline; Cellobiose; Butyrate (n-C4:0); Benzoate; Calcium; Choline sulfate; Citrate; Magnesium; Mn2+; Co2+; Zinc; Formate; CO2; Cu2+; O2; Cytidine; Deoxyadenosine; Deoxyinosine; Deoxycytidine; 2-Dehydro-3-deoxy-D-gluconate; Deoxyguanosine; D-Lactate; D-Serine; Deoxyuridine; Phosphoethanolamine KDO(2)-lipid (A); Tetradecanoate (n-C14:0); Ethanolamine; Ethanesulfonate; Fe2+; Enterochelin; Fe-enterobactin; Folate; D-Galactose; Galactitol; D-Glucosamine 6-phosphate; D-Gluconate; D-Glucuronate; Beta-1,3/1,4-glucan (Barley, n=6, Glc beta1->3,4 Glc); Beta-1,3/1,4-glucan (Barley, n=4, Glc beta1->3,4 Glc); Glycine betaine; Glycolate; Glycogen (n=1500 repeat units) (glc alpha 1,4/6 glc); Glycerol; 4-Amino-4-deoxy-L-arabinose modified core oligosaccharide lipid A (G. metallireducens, variant 2); Guanosine; Guanine; Hydrogen sulfide; Protoheme; L-Homoserine; 4-Hydroxyphenylacetate; Hypoxanthine; L-Isoleucine; Indole; KDO(2)-lipid IV(A); Lactose; Laminaribiose; Laminarin (n=30 repeat units, beta -1,3 glc); Maltoheptaose; Mannotetraose; Melibiose; Undecaprenyl diphosphate; Nitrous oxide; NMN; Nitrate; Nitric oxide; Uridine; Oxaloacetate; Undecaprenyl diphosphate galactose-rhamnose-mannose-abequose-acetyl; L-Prolinylglycine; Pullulan (n=1200 repeat units, alpha-1,4 and alph-1,6 bounds); Sulfate; L-Tryptophan; L-Valine; Spermidine; D-Ribose; Salmochelin-S4-Fe-III; Salmochelin-S4; Sulfur; Sucrose; D-tartrate; Thiamin; Thymidine; Trehalose; Undecaprenyl phosphate; Uracil; Xanthine; Xanthosine; Xylan (4 backbone units, 1 glcur side chain); Xylotriose; Xylobiose.
Boundary reactions, cytosol, leaves the system: 5'-deoxyribose; Lipoate (protein bound).